Glycolysis / Gluconeogenesis in an organism or community that the file does not name
Subsystem of S72_minglc_871_04-11-2021 (andreas-wagner-uzh/community-assembly-2022), a genome-scale metabolic model of an organism or community that the file does not name. It holds 5 reactions.
The model file names no subsystems; reactions are grouped by the subsystem or pathway that their identifiers have in BiGG, VMH, KEGG or MetaCyc, so a group may be only a fragment of its pathway.

reaction | equation | compartment | EC | gene rule | PMID
alpha-D-Glucose 1-epimerase | ALPHA-D-GLUCOSE <=> beta-D-Glucose | cytosol | - | - | -
D-Glyceraldehyde-3-phosphate ketol-isomerase | Glyceraldehyde3-phosphate <=> Glycerone-phosphate | cytosol | - | - | -
D-fructose 1,6-diphosphatase | H2O + 1,6-di-O-phosphonato-beta-D-fructofuranose => Phosphate + 6-O-phosphonato-beta-D-fructofuranose | cytosol | - | - | -
alpha-D-Glucose 1-phosphate 1,6-phosphomutase | Glucose-1-phosphate <=> 6-O-phosphonato-alpha-D-glucopyranose | cytosol | - | - | -
rxn00544 | 2-Hydroxyethyl-ThPP => TPP + Acetaldehyde | cytosol | - | - | -